One subsystem of Path2Models BMID000000141542, a genome-scale metabolic model of Brucella suis (strain ATCC 23445 / NCTC 10510): 18 reactions and 14 genes.
The model assigns no subsystems; reactions are grouped by the KEGG pathway of their KEGG reaction, so a group may be only a fragment of its pathway. Arrows are two-way because the pipeline did not curate directions.

1. Pyridoxamine-5'-phosphate:oxygen oxidoreductase (deaminating), EC 1.4.3.5
   H2O + pyridoxamine 5'-phosphate(1-) + dioxygen <-> NH4(+) + pyridoxal 5'-phosphate + hydrogen peroxide  (intracellular)
   Genes: BSUIS_A0442 or MetaCyc_GJIC_439_MONOMER or MetaCyc_GJIC_1411_MONOMER or MetaCyc_GJIC_1631_MONOMER

2. Pyridoxamine:oxygen oxidoreductase (deaminating), EC 1.4.3.5
   H2O + dioxygen + pyridoxaminium(1+) <-> NH4(+) + hydrogen peroxide + pyridoxal  (intracellular)
   Genes: BSUIS_A0442

3. ATP:pyridoxal 5'-phosphotransferase, EC 2.7.1.35
   H(+) + pyridoxal 5'-phosphate + ADP <-> ATP + pyridoxal  (intracellular)
   Genes: BSUIS_B1307

4. Pyridoxine:oxygen oxidoreductase (deaminating), EC 1.1.3.12, 1.4.3.5
   dioxygen + pyridoxine <-> hydrogen peroxide + pyridoxal  (intracellular)
   Genes: BSUIS_A0442

5. Pyridoxine:NADP+ 4-oxidoreductase, EC 1.1.1.65
   H(+) + pyridoxal + NADPH <-> pyridoxine + NADP(+)  (intracellular)
   Genes: BSUIS_A0442

6. ATP:pyridoxine 5'-phosphotransferase, EC 2.7.1.-, 2.7.1.35
   H(+) + pyridoxine 5'-phosphate(2-) + ADP <-> ATP + pyridoxine  (intracellular)
   Genes: BSUIS_B1307

7. pyridoxine-5'-phosphate phosphohydrolase, EC 3.1.3.74
   H2O + pyridoxine 5'-phosphate(2-) <-> pyridoxine + phosphate  (intracellular)
   Genes: BSUIS_B1307

8. pyridoxal-5'-phosphate phosphohydrolase, EC 3.1.3.74
   pyridoxal + phosphate <-> pyridoxal 5'-phosphate + H2O  (intracellular)
   Genes: BSUIS_B1307

9. Pyridoxine 5-phosphate:oxygen oxidoreductase, EC 1.4.3.5
   dioxygen + pyridoxine 5'-phosphate(2-) <-> pyridoxal 5'-phosphate + hydrogen peroxide  (intracellular)
   Genes: BSUIS_A0442 or MetaCyc_GJIC_439_MONOMER

10. ATP:pyridoxal 5'-phosphotransferase, EC 2.7.1.35
   H(+) + pyridoxamine 5'-phosphate(1-) + ADP <-> ATP + pyridoxaminium(1+)  (intracellular)
   Genes: BSUIS_B1307 or MetaCyc_GJIC_3310_MONOMER

11. pyridoxamine-5'-phosphate phosphohydrolase, EC 3.1.3.74
   H2O + pyridoxamine 5'-phosphate(1-) <-> pyridoxaminium(1+) + phosphate  (intracellular)
   Genes: BSUIS_B1307

12. pyridoxine 5'-phosphate synthase, EC 2.6.99.2
   H(+) + 2 H2O + pyridoxine 5'-phosphate(2-) + phosphate <-> 3-ammonio-2-oxopropyl phosphate(1-) + 1-deoxy-D-xylulose 5-phosphate(2-)  (intracellular)
   Genes: BSUIS_A1435 or MetaCyc_GJIC_1423_MONOMER

13. R07406, EC 1.1.1.262
   2 H(+) + (2S)-2-amino-3-oxo-4-(phosphonatooxy)butanoate <-> 3-ammonio-2-oxopropyl phosphate(1-) + CO(2)  (intracellular)

14. O-Phospho-4-hydroxy-L-threonine phospho-lyase (adding water), EC 4.2.3.1
   H2O + 4-(phosphonooxy)-L-threonine <-> 4-hydroxy-L-threonine + phosphate  (intracellular)
   Genes: BSUIS_A0511

15. NAD-dependent threonine 4-phosphate dehydrogenase, EC 1.1.1.262
   2 H(+) + NADH(2-) + (2S)-2-amino-3-oxo-4-(phosphonatooxy)butanoate <-> 4-(phosphonooxy)-L-threonine + NAD(+)  (intracellular)
   Genes: BSUIS_A0711

16. 4-phospho-D-erythronate:NAD+ 2-oxidoreductase, EC 1.1.1.290
   H(+) + NADH(2-) + (R)-3-hydroxy-2-oxo-4-(phosphonatoooxy)butanoate <-> 4-O-phosphonato-D-erythronate(3-) + NAD(+)  (intracellular)
   Genes: MetaCyc_GJIC_3165_MONOMER

17. D-erythrose 4-phosphate:NAD+ oxidoreductase, EC 1.2.1.72
   H2O + D-erythrose 4-phosphate(2-) + NAD(+) <-> 2 H(+) + NADH(2-) + 4-O-phosphonato-D-erythronate(3-)  (intracellular)
   Genes: MetaCyc_GJIC_3207_MONOMER

18. O-Phospho-4-hydroxy-L-threonine:2-oxoglutarate aminotransferase, EC 2.6.1.52
   2-oxoglutarate + 4-(phosphonooxy)-L-threonine <-> (R)-3-hydroxy-2-oxo-4-(phosphonatoooxy)butanoate + L-glutamate  (intracellular)
   Genes: BSUIS_B1162 or MetaCyc_GJIC_3167_MONOMER

Subsystem: Vitamin B6 metabolism